AGORA2 Helicobacter pylori NQ4076: Glycerophospholipid metabolism (part 2 of 2)
Organism: Helicobacter pylori NQ4076
141 reactions and 31 genes.
Reactions are grouped by the subsystem they have in other AGORA2 strains.

70. anteisopentadecanoyl-Phosphatidylglycerophosphate phosphohydrolase, EC 3.1.3.27
   H2O + Phosphatidylglycerophosphate (12-methyl-tetradecanoyl, anteiso-C15) -> Phosphatidylglycerol (12-methyl-tetradecanoyl, anteiso-C15) + phosphate  (cytoplasm)
   Genes: WP_000357108.1 or DV70_RS06105
   MetaNetX MNXR28726

71. anteisopentadecanoyl-CDPdiacylglycerol-serine O-phosphatidyltransferase, EC 2.7.8.8
   CDP-1,2-dianteisopentadecanoylglycerol (12-methyl-tetradecanoyl, anteiso-C15) + L-serine -> CMP + H+ + Phosphatidylserine (12-methyl-tetradecanoyl, anteiso-C15)  (cytoplasm)
   Genes: DV70_RS04475 or WP_001122213.1
   MetaNetX MNXR28687

72. anteisopentadecanoyl-phosphatidylserine decarboxylase, EC 4.1.1.65
   H+ + Phosphatidylserine (12-methyl-tetradecanoyl, anteiso-C15) -> CO2 + Phosphatidylethanolamine (12-methyl-tetradecanoyl, anteiso-C15)  (cytoplasm)
   Genes: WP_000226155.1
   MetaNetX MNXR28693

73. anteisopentadecanoyl-glycerol-3-phosphate O-acyltransferase, EC 2.3.1.15
   fa4coa,Anteiso-C15:0 CoA Anteisopentadecanoyl-CoA + Glycerol 3-phosphate + H+ -> 1-anteisopentadecanoyl-sn-glycerol 3-phosphate (12-methyl-tetradecanoyl, anteiso-C15) + CoA  (cytoplasm)
   Genes: WP_001874782.1 or (DV70_RS09840 and DV70_RS02850)
   MetaNetX MNXR28666

74. anteisoheptadecanoyl-1-acylglycerol-3-phosphate O-acyltransferase, EC 2.3.1.51
   1-anteisoheptadecanoyl-sn-glycerol 3-phosphate (14-methyl-hexadecanoyl, anteiso-C17) + fa12coa,Anteiso-C17:0 CoA Anteisoheptadecanoyl-CoA -> CoA + 1,2-dianteisoheptadecanoyl-sn-glycerol 3-phosphate (14-methyl-hexadecanoyl, anteiso-C17)  (cytoplasm)
   Genes: DV70_RS09300 or WP_000841285.1
   MetaNetX MNXR28671

75. anteisoheptadecanoyl-phosphatidate cytidylyltransferase, EC 2.7.7.41
   CTP + H+ + 1,2-dianteisoheptadecanoyl-sn-glycerol 3-phosphate (14-methyl-hexadecanoyl, anteiso-C17) -> CDP-1,2-dianteisoheptadecanoylglycerol (14-methyl-hexadecanoyl, anteiso-C17) + Diphosphate  (cytoplasm)
   Genes: DV70_RS03680 or WP_000656963.1
   MetaNetX MNXR80502

76. anteisoheptadecanoyl-CDPdiacylglycerolsn-glycerol-3-phosphate 3-phosphatidyltransferase, EC 2.7.8.5
   CDP-1,2-dianteisoheptadecanoylglycerol (14-methyl-hexadecanoyl, anteiso-C17) + Glycerol 3-phosphate -> CMP + H+ + Phosphatidylglycerophosphate (14-methyl-hexadecanoyl, anteiso-C17)  (cytoplasm)
   Genes: WP_000866200.1 or DV70_RS04750
   MetaNetX MNXR28717

77. anteisoheptadecanoyl-Phosphatidylglycerophosphate phosphohydrolase, EC 3.1.3.27
   H2O + Phosphatidylglycerophosphate (14-methyl-hexadecanoyl, anteiso-C17) -> Phosphatidylglycerol (14-methyl-hexadecanoyl, anteiso-C17) + phosphate  (cytoplasm)
   Genes: WP_000357108.1 or DV70_RS06105
   MetaNetX MNXR28723

78. anteisoheptadecanoyl-CDPdiacylglycerol-serine O-phosphatidyltransferase, EC 2.7.8.8
   CDP-1,2-dianteisoheptadecanoylglycerol (14-methyl-hexadecanoyl, anteiso-C17) + L-serine -> CMP + H+ + Phosphatidylserine (14-methyl-hexadecanoyl, anteiso-C17)  (cytoplasm)
   Genes: DV70_RS04475 or WP_001122213.1
   MetaNetX MNXR28684

79. anteisoheptadecanoyl-phosphatidylserine decarboxylase, EC 4.1.1.65
   H+ + Phosphatidylserine (14-methyl-hexadecanoyl, anteiso-C17) -> CO2 + Phosphatidylethanolamine (14-methyl-hexadecanoyl, anteiso-C17)  (cytoplasm)
   Genes: WP_000226155.1
   MetaNetX MNXR28690

80. anteisoheptadecanoyl-glycerol-3-phosphate O-acyltransferase, EC 2.3.1.15
   fa12coa,Anteiso-C17:0 CoA Anteisoheptadecanoyl-CoA + Glycerol 3-phosphate -> 1-anteisoheptadecanoyl-sn-glycerol 3-phosphate (14-methyl-hexadecanoyl, anteiso-C17) + CoA  (cytoplasm)
   Genes: WP_001874782.1 or (DV70_RS02850 and DV70_RS09840)
   MetaNetX MNXR28663

81. N-Acyl-L-amino-acid amidohydrolase
   N-Acyl-L-amino acid + H2O <-> R total + H+ + L-2-Amino acid  (cytoplasm)
   Genes: WP_000992409.1

82. Choline dehydrogenase (NADP)
   Choline + NADP+ <-> betaine aldehyde + H+ + NADPH  (cytoplasm)
   Genes: DV70_RS02965

83. diacylglycerol kinase (n-C12:0), EC 2.7.1.107
   1,2-Diacyl-sn-glycerol (didodecanoyl, n-C12:0) + ATP -> ADP + H+ + 1,2-didodecanoyl-sn-glycerol 3-phosphate  (cytoplasm)
   Genes: DV70_RS05940 or WP_001279179.1
   MetaNetX MNXR94179

84. CDP-diacylglycerol synthetase (n-C12:0), EC 2.7.7.41
   CTP + H+ + 1,2-didodecanoyl-sn-glycerol 3-phosphate -> CDP-1,2-didodecanoylglycerol + Diphosphate  (cytoplasm)
   Genes: DV70_RS03680 or WP_000656963.1
   MetaNetX MNXR68647

85. CDP-Diacylglycerol pyrophostatase (n-C12:0), EC 3.6.1.26
   CDP-1,2-didodecanoylglycerol + H2O -> CMP + 2 H+ + 1,2-didodecanoyl-sn-glycerol 3-phosphate  (cytoplasm)
   Genes: DV70_RS06755
   MetaNetX MNXR68488

86. Phosphatidylglycerol synthase (n-C12:0), EC 2.7.8.5
   CDP-1,2-didodecanoylglycerol + Glycerol 3-phosphate -> CMP + H+ + Phosphatidylglycerophosphate (didodecanoyl, n-C12:0)  (cytoplasm)
   Genes: DV70_RS04750 or WP_000866200.1
   MetaNetX MNXR69692

87. phosphatidylglycerol phosphate phosphatase (n-C14:0), EC 3.1.3.27
   H2O + Phosphatidylglycerophosphate (didodecanoyl, n-C12:0) -> Phosphatidylglycerol (didodecanoyl, n-C12:0) + phosphate  (cytoplasm)
   Genes: WP_000357108.1 or DV70_RS06105
   MetaNetX MNXR69680

88. Phosphatidylserine syntase (n-C12:0), EC 2.7.8.8
   CDP-1,2-didodecanoylglycerol + L-serine -> CMP + H+ + phosphatidylserine (didodecanoyl, n-C12:0)  (cytoplasm)
   Genes: WP_001122213.1 or DV70_RS04475
   MetaNetX MNXR69812

89. Phosphatidylserine decarboxylase (n-C12:0), EC 4.1.1.65
   H+ + phosphatidylserine (didodecanoyl, n-C12:0) -> CO2 + phosphatidylethanolamine (didodecanoyl, n-C12:0)  (cytoplasm)
   Genes: WP_000226155.1
   MetaNetX MNXR84034

90. diacylglycerol kinase (n-C14:0), EC 2.7.1.107
   1,2-Diacyl-sn-glycerol (ditetradecanoyl, n-C14:0) + ATP -> ADP + H+ + 1,2-ditetradecanoyl-sn-glycerol 3-phosphate  (cytoplasm)
   Genes: WP_001279179.1 or DV70_RS05940
   MetaNetX MNXR94180

91. diacylglycerol kinase (n-C14:1), EC 2.7.1.107
   1,2-Diacyl-sn-glycerol (ditetradec-7-enoyl, n-C14:1) + ATP -> ADP + H+ + 1,2-ditetradec-7-enoyl-sn-glycerol 3-phosphate  (cytoplasm)
   Genes: DV70_RS05940 or WP_001279179.1
   MetaNetX MNXR94181

92. CDP-diacylglycerol synthetase (n-C14:1), EC 2.7.7.41
   CTP + H+ + 1,2-ditetradec-7-enoyl-sn-glycerol 3-phosphate -> CDP-1,2-ditetradec-7-enoylglycerol + Diphosphate  (cytoplasm)
   Genes: DV70_RS03680 or WP_000656963.1
   MetaNetX MNXR68649

93. CDP-Diacylglycerol pyrophostatase (n-C14:1), EC 3.6.1.26
   CDP-1,2-ditetradec-7-enoylglycerol + H2O -> CMP + 2 H+ + 1,2-ditetradec-7-enoyl-sn-glycerol 3-phosphate  (cytoplasm)
   Genes: DV70_RS06755
   MetaNetX MNXR68490

94. Phosphatidylglycerol synthase (n-C14:1), EC 2.7.8.5
   CDP-1,2-ditetradec-7-enoylglycerol + Glycerol 3-phosphate -> CMP + H+ + Phosphatidylglycerophosphate (ditetradec-7-enoyl, n-C14:1)  (cytoplasm)
   Genes: WP_000866200.1 or DV70_RS04750
   MetaNetX MNXR69694

95. phosphatidylglycerol phosphate phosphatase (n-C14:1), EC 3.1.3.27
   H2O + Phosphatidylglycerophosphate (ditetradec-7-enoyl, n-C14:1) -> Phosphatidylglycerol (ditetradec-7-enoyl, n-C14:1) + phosphate  (cytoplasm)
   Genes: DV70_RS06105 or WP_000357108.1
   MetaNetX MNXR94244

96. Phosphatidylserine syntase (n-C14:1), EC 2.7.8.8
   CDP-1,2-ditetradec-7-enoylglycerol + L-serine -> CMP + H+ + phosphatidylserine (ditetradec-7-enoyl, n-C14:1)  (cytoplasm)
   Genes: WP_001122213.1 or DV70_RS04475
   MetaNetX MNXR69814

97. Phosphatidylserine decarboxylase (n-C14:1), EC 4.1.1.65
   H+ + phosphatidylserine (ditetradec-7-enoyl, n-C14:1) -> CO2 + phosphatidylethanolamine (ditetradec-7-enoyl, n-C14:1)  (cytoplasm)
   Genes: WP_000226155.1
   MetaNetX MNXR94266

98. diacylglycerol kinase (n-C16:0), EC 2.7.1.107
   1,2-Diacyl-sn-glycerol (dihexadecanoyl, n-C16:0) + ATP -> ADP + H+ + 1,2-dihexadecanoyl-sn-glycerol 3-phosphate  (cytoplasm)
   Genes: WP_001279179.1 or DV70_RS05940
   MetaNetX MNXR82117

99. diacylglycerol kinase (n-C16:1), EC 2.7.1.107
   1,2-Diacyl-sn-glycerol (dihexadec-9-enoyl, n-C16:1) + ATP -> ADP + H+ + 1,2-dihexadec-9-enoyl-sn-glycerol 3-phosphate  (cytoplasm)
   Genes: WP_001279179.1 or DV70_RS05940
   MetaNetX MNXR94182

100. CDP-diacylglycerol synthetase (n-C16:1), EC 2.7.7.41
   CTP + H+ + 1,2-dihexadec-9-enoyl-sn-glycerol 3-phosphate -> CDP-1,2-dihexadec-9-enoylglycerol + Diphosphate  (cytoplasm)
   Genes: DV70_RS03680 or WP_000656963.1
   MetaNetX MNXR68652

101. CDP-Diacylglycerol pyrophostatase (n-C16:1), EC 3.6.1.26
   CDP-1,2-dihexadec-9-enoylglycerol + H2O -> CMP + 2 H+ + 1,2-dihexadec-9-enoyl-sn-glycerol 3-phosphate  (cytoplasm)
   Genes: DV70_RS06755
   MetaNetX MNXR68493

102. Phosphatidylglycerol synthase (n-C16:1), EC 2.7.8.5
   CDP-1,2-dihexadec-9-enoylglycerol + Glycerol 3-phosphate -> CMP + H+ + Phosphatidylglycerophosphate (dihexadec-9-enoyl, n-C16:1)  (cytoplasm)
   Genes: WP_000866200.1 or DV70_RS04750
   MetaNetX MNXR69697

103. phosphatidylglycerol phosphate phosphatase (n-C16:1), EC 3.1.3.27
   H2O + Phosphatidylglycerophosphate (dihexadec-9-enoyl, n-C16:1) -> Phosphatidylglycerol (dihexadec-9-enoyl, n-C16:1) + phosphate  (cytoplasm)
   Genes: DV70_RS06105 or WP_000357108.1
   MetaNetX MNXR69685

104. Phosphatidylserine syntase (n-C16:1), EC 2.7.8.8
   CDP-1,2-dihexadec-9-enoylglycerol + L-serine -> CMP + H+ + phosphatidylserine (dihexadec-9-enoyl, n-C16:1)  (cytoplasm)
   Genes: DV70_RS04475 or WP_001122213.1
   MetaNetX MNXR69816

105. Phosphatidylserine decarboxylase (n-C16:1), EC 4.1.1.65
   H+ + phosphatidylserine (dihexadec-9-enoyl, n-C16:1) -> CO2 + phosphatidylethanolamine (dihexadec-9enoyl, n-C16:1)  (cytoplasm)
   Genes: WP_000226155.1
   MetaNetX MNXR84036

106. diacylglycerol kinase (n-C18:0), EC 2.7.1.107
   1,2-Diacyl-sn-glycerol (dioctadecanoyl, n-C18:0) + ATP -> ADP + H+ + 1,2-dioctadecanoyl-sn-glycerol 3-phosphate  (cytoplasm)
   Genes: WP_001279179.1 or DV70_RS05940
   MetaNetX MNXR94183

107. diacylglycerol kinase (n-C18:1), EC 2.7.1.107
   1,2-Diacyl-sn-glycerol (dioctadec-11-enoyl, n-C18:1) + ATP -> ADP + H+ + 1,2-dioctadec-11-enoyl-sn-glycerol 3-phosphate  (cytoplasm)
   Genes: WP_001279179.1 or DV70_RS05940
   MetaNetX MNXR94184

108. CDP-diacylglycerol synthetase (n-C18:1), EC 2.7.7.41
   CTP + H+ + 1,2-dioctadec-11-enoyl-sn-glycerol 3-phosphate -> CDP-1,2-dioctadec-11-enoylglycerol + Diphosphate  (cytoplasm)
   Genes: WP_000656963.1 or DV70_RS03680
   MetaNetX MNXR68654

109. CDP-Diacylglycerol pyrophostatase (n-C18:1), EC 3.6.1.26
   CDP-1,2-dioctadec-11-enoylglycerol + H2O -> CMP + 2 H+ + 1,2-dioctadec-11-enoyl-sn-glycerol 3-phosphate  (cytoplasm)
   Genes: DV70_RS06755
   MetaNetX MNXR68495

110. Phosphatidylglycerol synthase (n-C18:1), EC 2.7.8.5
   CDP-1,2-dioctadec-11-enoylglycerol + Glycerol 3-phosphate -> CMP + H+ + Phosphatidylglycerophosphate (dioctadec-11-enoyl, n-C18:1)  (cytoplasm)
   Genes: WP_000866200.1 or DV70_RS04750
   MetaNetX MNXR69699

111. phosphatidylglycerol phosphate phosphatase (n-C18:1), EC 3.1.3.27
   H2O + Phosphatidylglycerophosphate (dioctadec-11-enoyl, n-C18:1) -> Phosphatidylglycerol (dioctadec-11-enoyl, n-C18:1) + phosphate  (cytoplasm)
   Genes: DV70_RS06105 or WP_000357108.1
   MetaNetX MNXR69687

112. Phosphatidylserine syntase (n-C18:1), EC 2.7.8.8
   CDP-1,2-dioctadec-11-enoylglycerol + L-serine -> CMP + H+ + phosphatidylserine (dioctadec-11-enoyl, n-C18:1)  (cytoplasm)
   Genes: WP_001122213.1 or DV70_RS04475
   MetaNetX MNXR69818

113. Phosphatidylserine decarboxylase (n-C18:1), EC 4.1.1.65
   H+ + phosphatidylserine (dioctadec-11-enoyl, n-C18:1) -> CO2 + phosphatidylethanolamine (dioctadec-11-enoyl, n-C18:1)  (cytoplasm)
   Genes: WP_000226155.1
   MetaNetX MNXR69807

114. Ethanolamine-Phosphate Cytidylyltransferase, EC 2.7.7.14
   (2-Aminoethyl)phosphonate + CTP + H+ -> CMP-2-aminoethylphosphonate + Diphosphate  (cytoplasm)
   Genes: DV70_RS09245

115. glycerol-3-phosphate acyltransferase (C12:0), EC 2.3.1.15
   Dodecanoyl-ACP (n-C12:0ACP) + Glycerol 3-phosphate -> 1-acyl-sn-glycerol 3-phosphate(2-) + acyl carrier protein  (cytoplasm)
   Genes: WP_001874782.1 or (DV70_RS09840 and DV70_RS02850)
   MetaNetX MNXR55513

116. 1-tetradecanoyl-sn-glycerol 3-phosphate O-acyltransferase (n-C12:0), EC 2.3.1.51
   1-acyl-sn-glycerol 3-phosphate(2-) + Dodecanoyl-ACP (n-C12:0ACP) -> acyl carrier protein + 1,2-didodecanoyl-sn-glycerol 3-phosphate  (cytoplasm)
   Genes: WP_000841285.1 or DV70_RS09300
   MetaNetX MNXR68311

117. glycerol-3-phosphate acyltransferase (C14:0), EC 2.3.1.15
   Glycerol 3-phosphate + Myristoyl-ACP (n-C14:0ACP) -> 1-tetradecanoyl-sn-glycerol 3-phosphate + acyl carrier protein  (cytoplasm)
   Genes: WP_001874782.1 or (DV70_RS09840 and DV70_RS02850)
   MetaNetX MNXR69065

118. 1-tetradecanoyl-sn-glycerol 3-phosphate O-acyltransferase (n-C14:0), EC 2.3.1.51
   1-tetradecanoyl-sn-glycerol 3-phosphate + Myristoyl-ACP (n-C14:0ACP) -> acyl carrier protein + 1,2-ditetradecanoyl-sn-glycerol 3-phosphate  (cytoplasm)
   Genes: WP_000841285.1 or DV70_RS09300
   MetaNetX MNXR81582

119. glycerol-3-phosphate acyltransferase (C14:1), EC 2.3.1.15
   Glycerol 3-phosphate + cis-tetradec-7-enoyl-[acyl-carrier protein] (n-C14:1) -> 1-tetradec-7-enoyl-sn-glycerol 3-phosphate + acyl carrier protein  (cytoplasm)
   Genes: WP_001874782.1 or (DV70_RS09840 and DV70_RS02850)
   MetaNetX MNXR69066

120. 1-tetradec-7-enoyl-sn-glycerol 3-phosphate O-acyltransferase (n-C14:1), EC 2.3.1.51
   1-tetradec-7-enoyl-sn-glycerol 3-phosphate + cis-tetradec-7-enoyl-[acyl-carrier protein] (n-C14:1) -> acyl carrier protein + 1,2-ditetradec-7-enoyl-sn-glycerol 3-phosphate  (cytoplasm)
   Genes: WP_000841285.1 or DV70_RS09300
   MetaNetX MNXR68313

121. glycerol-3-phosphate acyltransferase (C16:0), EC 2.3.1.15
   Glycerol 3-phosphate + Palmitoyl-ACP (n-C16:0ACP) -> 1-hexadecanoyl-sn-glycerol 3-phosphate + acyl carrier protein  (cytoplasm)
   Genes: WP_001874782.1 or (DV70_RS02850 and DV70_RS09840)
   MetaNetX MNXR69067

122. 1-hexadecanoyl-sn-glycerol 3-phosphate O-acyltransferase (n-C16:0), EC 2.3.1.51
   1-hexadecanoyl-sn-glycerol 3-phosphate + Palmitoyl-ACP (n-C16:0ACP) -> acyl carrier protein + 1,2-dihexadecanoyl-sn-glycerol 3-phosphate  (cytoplasm)
   Genes: WP_000841285.1 or DV70_RS09300
   MetaNetX MNXR81583

123. glycerol-3-phosphate acyltransferase (C16:1), EC 2.3.1.15
   Glycerol 3-phosphate + cis-hexadec-9-enoyl-[acyl-carrier protein] (n-C16:1) -> 1-hexadec-9-enoyl-sn-glycerol 3-phosphate + acyl carrier protein  (cytoplasm)
   Genes: WP_001874782.1 or (DV70_RS09840 and DV70_RS02850)
   MetaNetX MNXR82925

124. 1-hexadec-7-enoyl-sn-glycerol 3-phosphate O-acyltransferase (n-C16:1), EC 2.3.1.51
   1-hexadec-9-enoyl-sn-glycerol 3-phosphate + cis-hexadec-9-enoyl-[acyl-carrier protein] (n-C16:1) -> acyl carrier protein + 1,2-dihexadec-9-enoyl-sn-glycerol 3-phosphate  (cytoplasm)
   Genes: DV70_RS09300 or WP_000841285.1
   MetaNetX MNXR81585

125. glycerol-3-phosphate acyltransferase (C18:0), EC 2.3.1.15
   Glycerol 3-phosphate + Octadecanoyl-ACP (n-C18:0ACP) -> 1-octadecanoyl-sn-glycerol 3-phosphate + acyl carrier protein  (cytoplasm)
   Genes: WP_001874782.1 or (DV70_RS09840 and DV70_RS02850)
   MetaNetX MNXR82926

126. 1-octadecanoyl-sn-glycerol 3-phosphate O-acyltransferase (n-C18:0), EC 2.3.1.51
   1-octadecanoyl-sn-glycerol 3-phosphate + Octadecanoyl-ACP (n-C18:0ACP) -> acyl carrier protein + 1,2-dioctadecanoyl-sn-glycerol 3-phosphate  (cytoplasm)
   Genes: DV70_RS09300 or WP_000841285.1
   MetaNetX MNXR81586

127. glycerol-3-phosphate acyltransferase (C18:1), EC 2.3.1.15
   Glycerol 3-phosphate + cis-octadec-11-enoyl-[acyl-carrier protein] (n-C18:1) -> 1-octadec-11-enoyl-sn-glycerol 3-phosphate + acyl carrier protein  (cytoplasm)
   Genes: WP_001874782.1 or (DV70_RS02850 and DV70_RS09840)
   MetaNetX MNXR82928

128. 1-octadec-7-enoyl-sn-glycerol 3-phosphate O-acyltransferase (n-C18:1), EC 2.3.1.51
   1-octadec-11-enoyl-sn-glycerol 3-phosphate + cis-octadec-11-enoyl-[acyl-carrier protein] (n-C18:1) -> acyl carrier protein + 1,2-dioctadec-11-enoyl-sn-glycerol 3-phosphate  (cytoplasm)
   Genes: WP_000841285.1 or DV70_RS09300
   MetaNetX MNXR81588

129. Glycerol-3-Phosphate Dehydrogenase (NAD), EC 1.1.1.94
   Glycerol 3-phosphate + NAD+ <-> Dihydroxyacetone phosphate + H+ + NADH  (cytoplasm)
   Genes: DV70_RS07200 or DV70_RS07200
   MetaNetX MNXR2438

130. glycerol-3-phosphate dehydrogenase (NADP), EC 1.1.1.94
   Glycerol 3-phosphate + NADP+ -> Dihydroxyacetone phosphate + H+ + NADPH  (cytoplasm)
   Genes: DV70_RS07200 or DV70_RS07200
   Rhea 11099; KEGG R00844; MetaNetX MNXR99877

131. Phosphatidylcholine:Sterol O-Acyltransferase, EC 2.3.1.43
   cholesterol + Phosphatidylcholine -> lysophosphatidylcholine + cholesterol ester  (cytoplasm)
   Genes: WP_000491925.1 or DV70_RS05455
   Rhea 21207; KEGG R02114

132. Lysolecithin 2,3-acylmutase
   2-Acyl-Sn-Glycero-3-Phosphocholine <-> lysophosphatidylcholine  (cytoplasm)
   Genes: DV70_RS07980 or WP_000688432.1 or DV70_RS08455

133. anteisoheptadecanoyl-Diacylglycerol kinase, EC 2.7.1.107
   1,2-Dianteisoheptadecanoyl-sn-glycerol + ATP -> ADP + H+ + 1,2-dianteisoheptadecanoyl-sn-glycerol 3-phosphate (14-methyl-hexadecanoyl, anteiso-C17)  (cytoplasm)
   Genes: DV70_RS05940 or WP_001279179.1
   MetaNetX MNXR28711

134. anteisopentadecanoyl-Diacylglycerol kinase, EC 2.7.1.107
   1,2-Dianteisopentadecanoyl-sn-glycerol + ATP -> ADP + H+ + 1,2-dianteisopentadecanoyl-sn-glycerol 3-phosphate (12-methyl-tetradecanoyl, anteiso-C15)  (cytoplasm)
   Genes: WP_001279179.1 or DV70_RS05940
   MetaNetX MNXR28714

135. isoheptadecanoyl-Diacylglycerol kinase, EC 2.7.1.107
   1,2-Diisoheptadecanoyl-sn-glycerol + ATP -> ADP + H+ + 1,2-diisoheptadecanoyl-sn-glycerol 3-phosphate (15-methyl-hexadecanoyl, iso-C17)  (cytoplasm)
   Genes: DV70_RS05940 or WP_001279179.1
   MetaNetX MNXR28710

136. isohexadecanoyl-Diacylglycerol kinase, EC 2.7.1.107
   1,2-Diisohexadecanoyl-sn-glycerol + ATP -> ADP + H+ + 1,2-diisohexadecanoyl-sn-glycerol 3-phosphate (14-methyl-pentadecanoyl, iso-C16)  (cytoplasm)
   Genes: WP_001279179.1 or DV70_RS05940
   MetaNetX MNXR28715

137. isopentadecanoyl-Diacylglycerol kinase, EC 2.7.1.107
   1,2-Diisopentadecanoyl-sn-glycerol + ATP -> ADP + H+ + 1,2-diisopentadecanoyl-sn-glycerol 3-phosphate (13-methyl-tetradecanoyl, iso-C15)  (cytoplasm)
   Genes: WP_001279179.1 or DV70_RS05940
   MetaNetX MNXR28713

138. isotetradecanoyl-Diacylglycerol kinase, EC 2.7.1.107
   1,2-Diisotetradecanoyl-sn-glycerol + ATP -> ADP + H+ + 1,2-diisotetradecanoyl-sn-glycerol 3-phosphate (12-methyl-tridecanoyl, iso-C14)  (cytoplasm)
   Genes: DV70_RS05940 or WP_001279179.1
   MetaNetX MNXR28712

139. CTP:N-methylethanolamine-phosphate cytidylyltransferase
   N-methylethanolaminium phosphate(1-) + CTP + H+ <-> CDP-N-methylethanolamine + Diphosphate  (cytoplasm)
   Genes: DV70_RS04735

140. Phosphoethanolamine Cytidyltransferase, EC 2.7.7.14
   CTP + O-phosphonatoethanaminium(1-) + H+ -> CDP-ethanolamine(1-) + Diphosphate  (cytoplasm)
   Genes: DV70_RS09245
   Rhea 24595; KEGG R02038; MetaNetX MNXR102498

141. Alkyl Acylglycerol Phosphoethanolamine Transferase
   1-alkyl 2-acylglycerol + CDP-ethanolamine(1-) + H+ -> 1-alkyl 2-acylglycerol 3-phosphoethanolamine + CMP + H2O  (cytoplasm)
   Genes: DV70_RS04965 or WP_000967104.1